Aminobenzoate degradation in Bifidobacteriaceae bacterium NR043
Subsystem of 2676753.3 (emmamglass/bacterialvaginosis_interactions), a genome-scale metabolic model of Bifidobacteriaceae bacterium NR043. It holds 3 reactions and 3 genes.
The model file names no subsystems; reactions are grouped by the subsystem or pathway that their identifiers have in BiGG, VMH, KEGG or MetaCyc, so a group may be only a fragment of its pathway.
Identifiers like vei:Veis_0353 are KEGG genes, often of other species, which seem to stand in for this genome's matching genes.

reaction | equation | compartment | EC | gene rule | PMID
rxn31962_c: nitrosobenzene:NADP+ oxidoreductase | Nitrobenzol + NADPH + H+ ⇌ Nitrosobenzene + H2O + NADP | cytosol | 1.7.1.- | ag:AAK26512 | -
rxn32220_c: hydroxylaminobenzene:NADP+ oxidoreductase | NADPH + H+ + Nitrosobenzene ⇌ N-Hydroxyarylamine + NADP | cytosol | 1.7.1.- | ag:AAK26512 | -
rxn03869_c: Acylamide aminohydrolase | Benzamide + H2O → Benzoate + NH3 | cytosol | 3.5.1.4 | vei:Veis_0353 or lagg:B0E33_10030 | -